Cardiolipin Biosynthesis CL(10:0/i-15:0/i-17:0/i-22:0) (PW183292)

Organism: Homo sapiens
Category: Metabolic

Summary:
Cardiolipin (CL) is an important component of the inner mitochondrial membrane where it constitutes about 20% of the total lipid composition. It is essential for the optimal function of numerous enzymes that are involved in mitochondrial energy metabolism (Wikipedia). Cardiolipin biosynthesis occurs mainly in the mitochondria, but there also exists an alternative synthesis route for CDP-diacylglycerol that takes place in the endoplasmic reticulum. This second route may supplement this pathway. All membrane-localized enzymes are coloured dark green in the image. First, dihydroxyacetone phosphate (or glycerone phosphate) from glycolysis is used by the cytosolic enzyme glycerol-3-phosphate dehydrogenase [NAD(+)] to synthesize sn-glycerol 3-phosphate. Second, the mitochondrial outer membrane enzyme glycerol-3-phosphate acyltransferase esterifies an acyl-group to the sn-1 position of sn-glycerol 3-phosphate to form 1-acyl-sn-glycerol 3-phosphate (lysophosphatidic acid or LPA). Third, the enzyme 1-acyl-sn-glycerol-3-phosphate acyltransferase converts LPA into phosphatidic acid (PA or 1,2-diacyl-sn-glycerol 3-phosphate) by esterifying an acyl-group to the sn-2 position of the glycerol backbone. PA is then transferred to the inner mitochondrial membrane to continue cardiolipin synthesis. Fourth, magnesium-dependent phosphatidate cytidylyltransferase catalyzes the conversion of PA into CDP-diacylglycerol. Fifth, CDP-diacylglycerol--glycerol-3-phosphate 3-phosphatidyltransferase synthesizes phosphatidylglycerophosphate (PGP). Sixth, phosphatidylglycerophosphatase and protein-tyrosine phosphatase dephosphorylates PGP to form phosphatidylglycerol (PG). Last, cardiolipin synthase catalyzes the synthesis of cardiolipin by transferring a phosphatidyl group from a second CDP-diacylglycerol to PG. It requires a divalent metal cation cofactor.

Proteins:
Glycerol-3-phosphate dehydrogenase [NAD(+)], cytoplasmic (GPD1, P21695); 1-Acyl-sn-glycerol-3-phosphate acyltransferase epsilon (AGPAT5, Q9NUQ2); Phosphatidate cytidylyltransferase 2 (CDS2, O95674); CDP-diacylglycerol--glycerol-3-phosphate 3-phosphatidyltransferase, mitochondrial (PGS1, Q32NB8); Phosphatidylglycerophosphatase and protein-tyrosine phosphatase 1 (PTPMT1, Q8WUK0); Cardiolipin synthase (CRLS1, Q9UJA2); Glycerol-3-phosphate acyltransferase

Genes in the diagram:
GPAM

Metabolites:
CDP-DG(i-17:0/i-22:0); Coenzyme A; Cytidine monophosphate; Cytidine triphosphate; Decanoyl-CoA; Dihydroxyacetone phosphate; Glycerol 3-phosphate; Hydrogen Ion; Isopentadecanoyl-CoA; LysoPA(10:0/0:0); NAD; NADH; PA(10:0/i-15:0); PG(16:0/16:0); Phosphate; Pyrophosphate; Water

Reactions among these elements:
1. Dihydroxyacetone phosphate + NADH => Glycerol 3-phosphate + NAD; catalysed by Glycerol-3-phosphate dehydrogenase [NAD(+)], cytoplasmic (GPD1)
2. Decanoyl-CoA + Glycerol 3-phosphate => Coenzyme A + LysoPA(10:0/0:0); catalysed by Glycerol-3-phosphate acyltransferase (GPAM), glycerol-3-phosphate acyltransferase
3. LysoPA(10:0/0:0) + Isopentadecanoyl-CoA => Coenzyme A + PA(10:0/i-15:0); catalysed by 1-Acyl-sn-glycerol-3-phosphate acyltransferase epsilon

References:
PMID 16678169, PMID 21173190, PMID 22409430, PMID 16460752